One subsystem of AGORA2 Haemophilus influenzae 6P18H1, a genome-scale metabolic model of Haemophilus influenzae 6P18H1, version 2.01: 63 reactions and 27 genes.
Reactions are grouped by the subsystem they have in other AGORA2 strains.

1. 2,3-Cyclic UMP 3-nucleotidohydrolase, EC 3.1.4.16
   2,3-cyclic UMP(1-) + Water -> 3-UMP(2-) + proton  (cytoplasm)
   Genes: CGSHI6P18H1_RS00445

2. 2,3-Cyclic CMP 3-nucleotidohydrolase, EC 3.1.4.16
   2,3-Cyclic CMP + Water -> 3-cmp + proton  (cytoplasm)
   Genes: CGSHI6P18H1_RS00445

3. 2,3-Cyclic AMP 3-nucleotidohydrolase, EC 3.1.4.16
   2,3-Cyclic AMP + Water -> 3-AMP(2-) + proton  (cytoplasm)
   Genes: CGSHI6P18H1_RS00445

4. 2,3-Cyclic GMP 3-nucleotidohydrolase, EC 3.1.4.16
   2,3-Cyclic GMP + Water -> 3-GMP + proton  (cytoplasm)
   Genes: CGSHI6P18H1_RS00445

5. Adenylate Kinase, EC 2.7.4.3
   AMP + ATP <-> 2 ADP  (cytoplasm)
   Genes: 521004.3.720_17.peg

6. adenylate kinase (Inorganic triphosphate), EC 2.7.4.3
   AMP + triphosphate(5-) <-> ADP + Diphosphate  (cytoplasm)
   Genes: CGSHI6P18H1_RS05890

7. Adentylate Kinase (GTP), EC 2.7.4.10, 2.7.4.4
   AMP + GTP <-> ADP + GDP  (cytoplasm)
   Genes: 521004.3.720_17.peg

8. Adenylate Cyclase, EC 4.6.1.1
   ATP -> 3,5-cyclic AMP(1-) + Diphosphate  (cytoplasm)
   Genes: CGSHI6P18H1_RS00805 or CGSHI6P18H1_RS01015 or CGSHI6P18H1_RS01015 or CGSHI6P18H1_RS00805

9. ADPribose Diphosphatase, EC 3.6.1.13
   ADPribose + Water -> AMP + 2 proton + alpha-D-Ribose 5-phosphate  (cytoplasm)
   Genes: CGSHI6P18H1_RS06470

10. Adenylosuccinate Synthase, EC 6.3.4.4
   L-aspartate + GTP + IMP -> N6-(1,2-Dicarboxyethyl)-AMP + GDP + 2 proton + hydrogenphosphate  (cytoplasm)
   Genes: 521004.3.986.peg

11. Ap4A hydrolase, EC 3.6.1.41
   P(1),P(4)-bis(5-adenosyl) tetraphosphate(4-) + Water -> 2 ADP + 2 proton  (cytoplasm)
   Genes: CGSHI6P18H1_RS00240

12. 3, 5-Bisphosphate Nucleotidase, EC 3.1.3.7, 3.1.3.97
   Water + adenosine 3,5-bismonophosphate(4-) -> AMP + hydrogenphosphate  (cytoplasm)
   Genes: CGSHI6P18H1_RS00205

13. ATPcytidine 5-Phosphotransferase, EC 2.7.1.213, 2.7.1.48
   ATP + Cytidine -> ADP + CMP + proton  (cytoplasm)
   Genes: CGSHI6P18H1_RS01660

14. cytidine kinase (GTP), EC 2.7.1.213, 2.7.1.48
   Cytidine + GTP -> CMP + GDP + proton  (cytoplasm)
   Genes: CGSHI6P18H1_RS01660

15. Deoxyguanylate Kinase (dGMP:ATP), EC 2.7.4.12, 2.7.4.13, 2.7.4.8
   ATP + dGMP <-> ADP + dGDP  (cytoplasm)
   Genes: CGSHI6P18H1_RS01720

16. adenylate kinase (dGTP)
   AMP + dGTP <-> ADP + dGDP  (cytoplasm)
   Genes: 521004.3.720_17.peg

17. Nucleoside-Diphosphate Kinase (ATP:dGDP), EC 2.7.4.6
   ATP + dGDP <-> ADP + dGTP  (cytoplasm)
   Genes: CGSHI6P18H1_RS04925

18. Deoxyuridine Kinase (ATP:Deoxyuridine), EC 2.7.1.145, 2.7.1.21
   ATP + Deoxyuridine -> ADP + dUMP + proton  (cytoplasm)
   Genes: CGSHI6P18H1_RS07090

19. Thymidylate Synthase, EC 2.1.1.45
   dUMP + 5,10-Methylenetetrahydrofolate -> 7,8-Dihydrofolate + dTMP  (cytoplasm)
   Genes: 521004.3.191_20.peg

20. DTMP Kinase, EC 2.7.4.12, 2.7.4.13, 2.7.4.9
   ATP + dTMP -> ADP + dTDP  (cytoplasm)
   Genes: CGSHI6P18H1_RS06745

21. adenylate kinase (dTTP)
   AMP + dTTP <-> ADP + dTDP  (cytoplasm)
   Genes: 521004.3.720_17.peg

22. Nucleoside-Diphosphate Kinase (ATP:dTDP), EC 2.7.4.6
   ATP + dTDP <-> ADP + dTTP  (cytoplasm)
   Genes: CGSHI6P18H1_RS04925

23. Deoxyuridine Phosphorylase, EC 2.4.2.1, 2.4.2.2, 2.4.2.3, 2.4.2.4
   Deoxyuridine + hydrogenphosphate <-> 2-Deoxy-D-ribose 1-phosphate + uracil  (cytoplasm)
   Genes: CGSHI6P18H1_RS07035

24. IMP Dehydrogenase, EC 1.1.1.205
   Water + IMP + Nicotinamide adenine dinucleotide -> proton + Nicotinamide adenine dinucleotide - reduced + Xanthosine 5-phosphate  (cytoplasm)
   Genes: 521004.3.1103_19.peg

25. GMP Synthase, EC 6.3.5.2
   ATP + L-glutamine + Water + Xanthosine 5-phosphate -> AMP + L-glutamate + GMP + 2 proton + Diphosphate  (cytoplasm)
   Genes: 521004.3.1102_17.peg

26. Guanylate Kinase (GMP:ATP), EC 2.7.4.8
   ATP + GMP <-> ADP + GDP  (cytoplasm)
   Genes: CGSHI6P18H1_RS01720

27. guanylate kinase (GMPdATP), EC 2.7.4.8
   dATP + GMP <-> dADP + GDP  (cytoplasm)
   Genes: CGSHI6P18H1_RS01720

28. adenylate kinase (dATP)
   AMP + dATP <-> ADP + dADP  (cytoplasm)
   Genes: 521004.3.720_17.peg

29. Nucleoside-Diphosphate Kinase (ATP:dADP), EC 2.7.4.6
   ATP + dADP <-> ADP + dATP  (cytoplasm)
   Genes: CGSHI6P18H1_RS04925

30. ATP:AMP Phosphotransferase Ec:2.7.4.11
   ATP + dAMP(2-) <-> ADP + dADP  (cytoplasm)
   Genes: CGSHI6P18H1_RS05890

31. 5-Nucleotidase (GMP), EC 3.1.3.5
   GMP + Water -> Guanosine + hydrogenphosphate  (cytoplasm)
   Genes: CGSHI6P18H1_RS02770

32. 5-Nucleotidase (XMP), EC 3.1.3.5
   Water + Xanthosine 5-phosphate -> hydrogenphosphate + xanthosine  (cytoplasm)
   Genes: CGSHI6P18H1_RS02770

33. Purine-Nucleoside Phosphorylase (Xanthosine), EC 2.4.2.-, 2.4.2.1
   hydrogenphosphate + xanthosine <-> alpha-D-Ribose 1-phosphate + Xanthine  (cytoplasm)
   Genes: CGSHI6P18H1_RS07035

34. Purine-Nucleoside Phosphorylase (Adenosine), EC 2.4.2.1
   Adenosine + hydrogenphosphate <-> Adenine + alpha-D-Ribose 1-phosphate  (cytoplasm)
   Genes: CGSHI6P18H1_RS07035

35. Nucleoside-Diphosphate Kinase (ATP:GDP), EC 2.7.4.6
   ATP + GDP <-> ADP + GTP  (cytoplasm)
   Genes: CGSHI6P18H1_RS04925

36. Nucleoside-Diphosphate Kinase (ATP:UDP), EC 2.7.4.6
   ATP + UDP <-> ADP + UTP  (cytoplasm)
   Genes: 521004.3.926_16.peg

37. CTP Synthase (NH3), EC 6.3.4.2
   ATP + Ammonium + UTP -> ADP + CTP + 2 proton + hydrogenphosphate  (cytoplasm)
   Genes: CGSHI6P18H1_RS09075

38. adenylate kinase (CTP)
   AMP + CTP <-> ADP + CDP  (cytoplasm)
   Genes: 521004.3.720_17.peg

39. Nucleoside-Diphosphate Kinase (ATP:CDP), EC 2.7.4.6
   ATP + CDP <-> ADP + CTP  (cytoplasm)
   Genes: CGSHI6P18H1_RS04925

40. dCTP deaminase, EC 3.5.4.13
   CTP + Water + proton -> Ammonium + UTP  (cytoplasm)
   Genes: CGSHI6P18H1_RS01655

41. UTPcytidine 5-phosphotransferase, EC 2.7.1.48
   Cytidine + UTP -> CMP + proton + UDP  (cytoplasm)
   Genes: CGSHI6P18H1_RS01660

42. ribonucleoside-triphosphate reductase (UTP), EC 1.17.4.2
   Reduced thioredoxin + UTP -> dUTP + Water + Oxidized thioredoxin  (cytoplasm)
   Genes: CGSHI6P18H1_RS01460

43. adenylate kinase (dUTP)
   AMP + dUTP <-> ADP + dUDP  (cytoplasm)
   Genes: 521004.3.720_17.peg

44. Nucleoside-Diphosphate Kinase (ATP:dUDP), EC 2.7.4.6
   ATP + dUDP <-> ADP + dUTP  (cytoplasm)
   Genes: CGSHI6P18H1_RS04925

45. Uridine triphosphate:AMP phosphotransferase, EC 2.7.4.10
   AMP + UTP <-> ADP + UDP  (cytoplasm)
   Genes: 521004.3.720_17.peg

46. ribonucleoside-triphosphate reductase (CTP), EC 1.17.4.2
   CTP + Reduced thioredoxin -> dCTP + Water + Oxidized thioredoxin  (cytoplasm)
   Genes: CGSHI6P18H1_RS01460

47. adenylate kinase (dCTP)
   AMP + dCTP <-> ADP + dCDP  (cytoplasm)
   Genes: 521004.3.720_17.peg

48. Nucleoside-Diphosphate Kinase (ATP:dCDP), EC 2.7.4.6
   ATP + dCDP <-> ADP + dCTP  (cytoplasm)
   Genes: CGSHI6P18H1_RS04925

49. dCTP deaminase, EC 3.5.4.13
   dCTP + Water + proton -> dUTP + Ammonium  (cytoplasm)
   Genes: CGSHI6P18H1_RS01655

50. Ribonucleoside-Diphosphate Reductase (CDP), EC 1.17.4.1
   CDP + Reduced thioredoxin -> dCDP + Water + Oxidized thioredoxin  (cytoplasm)
   Genes: CGSHI6P18H1_RS03385 or CGSHI6P18H1_RS03390

51. Nucleoside-Diphosphate Kinase (ATP:IDP), EC 2.7.4.6
   ATP + IDP(3-) <-> ADP + ITP(3-)  (cytoplasm)
   Genes: CGSHI6P18H1_RS04925

52. 5-Nucleotidase (dAMP), EC 3.1.3.5, 3.1.3.89
   dAMP(2-) + Water -> 2-deoxyadenosine + hydrogenphosphate  (cytoplasm)
   Genes: CGSHI6P18H1_RS02770

53. 5-Nucleotidase (AMP), EC 3.1.3.5
   AMP + Water -> Adenosine + hydrogenphosphate  (cytoplasm)
   Genes: CGSHI6P18H1_RS02770

54. 5-Nucleotidase (dGMP), EC 3.1.3.5, 3.1.3.89
   dGMP + Water -> Deoxyguanosine + hydrogenphosphate  (cytoplasm)
   Genes: CGSHI6P18H1_RS02770

55. guanosine-3,5-bis(diphosphate) 3-diphosphatase, EC 3.1.7.2
   Water + Guanosine 3,5-bis(diphosphate) -> GDP + Diphosphate  (cytoplasm)
   Genes: CGSHI6P18H1_RS01730

56. Ribonucleoside-Diphosphate Reductase (ADP), EC 1.17.4.1
   ADP + Reduced thioredoxin -> dADP + Water + Oxidized thioredoxin  (cytoplasm)
   Genes: CGSHI6P18H1_RS03385 or CGSHI6P18H1_RS03390

57. Ribonucleoside-Diphosphate Reductase (GDP), EC 1.17.4.1
   GDP + Reduced thioredoxin -> dGDP + Water + Oxidized thioredoxin  (cytoplasm)
   Genes: CGSHI6P18H1_RS03385 or CGSHI6P18H1_RS03390

58. Ribonucleoside-Diphosphate Reductase (UDP), EC 1.17.4.1
   Reduced thioredoxin + UDP -> dUDP + Water + Oxidized thioredoxin  (cytoplasm)
   Genes: CGSHI6P18H1_RS03385 or CGSHI6P18H1_RS03390

59. ribonucleoside-triphosphate reductase (ATP), EC 1.17.4.2
   ATP + Reduced thioredoxin -> dATP + Water + Oxidized thioredoxin  (cytoplasm)
   Genes: CGSHI6P18H1_RS01460

60. ribonucleoside-triphosphate reductase (GTP), EC 1.17.4.2
   GTP + Reduced thioredoxin -> dGTP + Water + Oxidized thioredoxin  (cytoplasm)
   Genes: CGSHI6P18H1_RS01460

61. Sulfate Adenylyltransferase, EC 2.7.7.4
   ATP + proton + sulfate -> 5-adenylyl sulfate(2-) + Diphosphate  (cytoplasm)

62. Thymidine Kinase (ATP:Thymidine), EC 2.7.1.145, 2.7.1.21
   ATP + Thymidine -> ADP + dTMP + proton  (cytoplasm)
   Genes: CGSHI6P18H1_RS07090

63. uridylate kinase (UMP), EC 2.7.4.22
   ATP + UMP -> ADP + UDP  (cytoplasm)
   Genes: 521004.3.53_15.peg

Subsystem: Nucleotide interconversion